Pathway: D-Amino acid metabolism - Acinetobacter baumannii SDF
KEGG pathway abm00470
Organism: Acinetobacter baumannii SDF (Prokaryotes > Bacteria > other Gammaproteobacteria > Acinetobacter)
Projected from a reference pathway through KEGG orthologs, so not all of it need apply to this organism.
Class: Metabolism > Metabolism of other amino acids

[Reactions]
* 2,5-Dioxopentanoate => 2-Oxoglutarate. 2,5-Dioxopentanoate + NADP+ + H2O <=> 2-Oxoglutarate + NADPH + H+ (R00264, EC 1.2.1.26). Catalysed by 2,5-dioxopentanoate dehydrogenase: ABSDF1409.
* L-Alanine <=> D-Alanine (R00401, EC 5.1.1.1). Catalysed by alanine racemase: dadX (ABSDF0117).
* D-Alanine => D-Alanyl-D-alanine. ATP + 2 D-Alanine <=> ADP + Orthophosphate + D-Alanyl-D-alanine (R01150, EC 6.3.2.4). Catalysed by D-alanine-D-alanine ligase: ddlB (ABSDF3470).
* D-Glutamine => D-Glutamate. D-Glutamine + H2O <=> D-Glutamate + Ammonia (R01579, EC 3.5.1.38). Catalysed by glutamin-(asparagin-)ase: aspQ (ABSDF2183).
* D-Glutamate => UDP-N-acetylmuramoyl-L-alanyl-D-glutamate. ATP + UDP-N-acetylmuramoyl-L-alanine + D-Glutamate <=> ADP + Orthophosphate + UDP-N-acetylmuramoyl-L-alanyl-D-glutamate (R02783, EC 6.3.2.9). Catalysed by UDP-N-acetylmuramoylalanine--D-glutamate ligase: murD (ABSDF3288).
* L-Glutamate <=> D-Glutamate (R00260, EC 5.1.1.3). Catalysed by glutamate racemase: ABSDF3535, murI (ABSDF3131).
* D-Phenylalanine => Phenylpyruvate. D-Phenylalanine + H2O + Quinone <=> Phenylpyruvate + Ammonia + Hydroquinone (R01374, EC 1.4.5.1). Catalysed by D-amino-acid dehydrogenase: dadA (ABSDF1670), dadA (ABSDF0116).
* LL-2,6-Diaminoheptanedioate <=> meso-2,6-Diaminoheptanedioate (R02735, EC 5.1.1.7). Catalysed by diaminopimelate epimerase: dapF (ABSDF0851).
* meso-2,6-Diaminoheptanedioate => L-Lysine. meso-2,6-Diaminoheptanedioate <=> L-Lysine + CO2 (R00451, EC 4.1.1.20). Catalysed by diaminopimelate decarboxylase: lysA (ABSDF0850).
